Amino sugar and nucleotide sugar metabolism in Acidiphilium multivorum AIU301
Subsystem of KBase model GCF_000202835.1, a genome-scale metabolic model of Acidiphilium multivorum AIU301. It holds 7 reactions and 8 genes.
The model file names no subsystems; reactions are grouped by the subsystem or pathway that their identifiers have in BiGG, VMH, KEGG or MetaCyc, so a group may be only a fragment of its pathway.

- CDP-glucose => H2O + CDP-4-dehydro-6-deoxy-D-glucose in the cytosol. CDPglucose 4,6-hydro-lyase (EC 4.2.1.45), encoded by ACMV_RS03290.
- NADP + UDP-MurNAc <=> NADPH + H+ + UDP-N-acetylglucosamine enolpyruvate in the cytosol. UDP-N-acetylmuramate:NADP+ oxidoreductase (EC 1.1.1.158, 1.3.1.98), encoded by ACMV_RS00425.
- UDP-N-acetylglucosamine + Phosphoenolpyruvate <=> Phosphate + UDP-N-acetylglucosamine enolpyruvate in the cytosol. Phosphoenolpyruvate:UDP-N-acetyl-D-glucosamine 1-carboxyvinyl-transferase (EC 2.5.1.7), encoded by ACMV_RS07710.
- Acetyl-CoA + D-Glucosamine1-phosphate => CoA + H+ + N-Acetyl-D-glucosamine1-phosphate in the cytosol. Acetyl-CoA:D-glucosamine-1-phosphate N-acetyltransferase (EC 2.3.1.157), encoded by ACMV_RS12575.
- UTP + N-Acetyl-D-glucosamine1-phosphate <=> PPi + UDP-N-acetylglucosamine in the cytosol. UTP:N-acetyl-alpha-D-glucosamine-1-phosphate uridylyltransferase (EC 2.7.7.23), encoded by ACMV_RS12575.
- UDP-N-acetylglucosamine <=> UDP-N-acetyl-D-galactosamine in the cytosol. UDP-N-acetyl-D-glucosamine 4-epimerase (EC 5.1.3.2, 5.1.3.7), encoded by ACMV_RS00120 and ACMV_RS03310 and ACMV_RS12460.
- D-Glucosamine1-phosphate <=> D-Glucosamine phosphate in the cytosol. D-Glucosamine 1-phosphate 1,6-phosphomutase (EC 5.4.2.10), encoded by ACMV_RS05410.

Genes: ACMV_RS03290, ACMV_RS00120, ACMV_RS03310, ACMV_RS12460, ACMV_RS00425, ACMV_RS07710, ACMV_RS12575, ACMV_RS05410